One subsystem of Alcanivorax-pacificus (paromita98/RECONSTRUCTION-OF-GENOME-SCALE-METABOLIC-MODEL), a genome-scale metabolic model of Isoalcanivorax pacificus: 13 reactions and 5 genes.

1. CTP: 2-C-Methyl-D-erythritol 4-phosphate cytidylyltransferase, EC 2.7.7.60
   CTP + 2-C-methyl-D-erythritol4-phosphate ⇌ PPi + 4--cytidine5-diphospho-2-C-methyl-D-erythritol  (cytosol)

2. ATP:4-(Cytidine 5'-diphospho)-2-C-methyl-D-erythritol 2-phosphotransferase, EC 2.7.1.148
   ATP + 4--cytidine5-diphospho-2-C-methyl-D-erythritol → H+ + ADP + 2-phospho-4--cytidine5-diphospho-2-C-methyl-D-erythritol  (cytosol)
   Genes: NZ_CP004387_1_2988807_2989637

3. 2-Phospho-4-(cytidine 5'-diphospho)-2-C-methyl-D-erythritol CMP-lyase (cyclizing), EC 4.6.1.12
   2-phospho-4--cytidine5-diphospho-2-C-methyl-D-erythritol → CMP + 2-C-methyl-D-erythritol2-4-cyclodiphosphate  (cytosol)

4. 2C-methyl-D-erythritol 2,4 cyclodiphosphate dehydratase, EC 1.17.7.3
   H+ + NADH + 2-C-methyl-D-erythritol2-4-cyclodiphosphate → H2O + NAD + 1-Hydroxy-2-methyl-2-butenyl 4-diphosphate  (cytosol)
   Genes: NZ_CP004387_1_797669_798733

5. isopentenyl-diphosphate:NAD(P)+ oxidoreductase, EC 1.17.7.4, 1.17.1.2
   H+ + NADPH + 1-Hydroxy-2-methyl-2-butenyl 4-diphosphate → H2O + NADP + Isopentenyldiphosphate  (cytosol)
   Genes: NZ_CP004387_1_684376_685305

6. Isopentenyl-diphosphate delta3-delta2-isomerase, EC 5.3.3.2
   Isopentenyldiphosphate ⇌ DMAPP  (cytosol)

7. 1-hydroxy-2-methyl-2-(E)-butenyl 4-diphosphate reductase (dmpp), EC 1.17.7.4, 1.17.1.2
   H2O + NAD + DMAPP → H+ + NADH + 1-Hydroxy-2-methyl-2-butenyl 4-diphosphate  (cytosol)
   Genes: NZ_CP004387_1_684376_685305

8. dimethyallyl diphosphate:NADP+ oxidoreductase, EC 1.17.7.4, 1.17.1.2
   H+ + NADPH + 1-Hydroxy-2-methyl-2-butenyl 4-diphosphate → H2O + NADP + DMAPP  (cytosol)
   Genes: NZ_CP004387_1_684376_685305

9. isopentenyl-diphosphate:NAD+ oxidoreductase, EC 1.17.7.4, 1.17.1.2
   H+ + NADH + 1-Hydroxy-2-methyl-2-butenyl 4-diphosphate → H2O + NAD + Isopentenyldiphosphate  (cytosol)
   Genes: NZ_CP004387_1_684376_685305

10. (E)-4-hydroxy-3-methylbut-2-enyl-diphosphate synthase, EC 1.17.7.3
   2 H+ + 2-C-methyl-D-erythritol2-4-cyclodiphosphate + 2 Reducedferredoxin → H2O + 1-Hydroxy-2-methyl-2-butenyl 4-diphosphate + 2 Oxidizedferredoxin  (cytosol)
   Genes: NZ_CP004387_1_797669_798733

11. 1-Deoxy-D-xylulose-5-phosphate pyruvate-lyase (carboxylating), EC 2.2.1.7, 4.1.3.37
   H+ + Pyruvate + Glyceraldehyde3-phosphate → CO2 + 1-deoxy-D-xylulose5-phosphate  (cytosol)
   Genes: NZ_CP004387_1_3491152_3493035

12. 1-Deoxy-D-xylulose-5-phosphate isomeroreductase, EC 1.1.1.267
   NADP + 2-C-methyl-D-erythritol4-phosphate ⇌ H+ + NADPH + 1-deoxy-D-xylulose5-phosphate  (cytosol)
   Genes: NZ_CP004387_1_2743071_2742019

13. Isopentenyl phosphate isomerase, EC 5.3.3.2
   Isopentenyl phosphate ⇌ DMAP  (cytosol)

Subsystem: methylerythritol phosphate pathway I